One subsystem of Path2Models BMID000000140429, a genome-scale metabolic model of Streptococcus pneumoniae (strain Hungary19A-6): 4 reactions and 4 genes.
The model assigns no subsystems; reactions are grouped by the KEGG pathway of their KEGG reaction, so a group may be only a fragment of its pathway. Arrows are two-way because the pipeline did not curate directions.

reaction | equation | compartment | EC | gene rule | PMID
Digalactosylceramide galactohydrolase | H2O + lactosyl-N-acylsphingosine <=> D-galactosyl-N-acylsphingosine + D-galactopyranose | intracellular | 3.2.1.22 | SPH_2015 | -
Acylneuraminyl hydrolase | H2O + GM4 <=> H(+) + N-acetylneuraminate + D-galactosyl-N-acylsphingosine | intracellular | 3.2.1.18 | SPH_1468 or SPH_1797 | -
R06099 | H2O + lactosyl-N-acylsphingosine <=> beta-D-glucosyl-(1<->1)-ceramide + D-galactopyranose | intracellular | 3.2.1.23 | SPH_0741 | -
UDP-galactose:beta-D-glucosyl-(1<->1)-ceramide beta-1,4-galactosyltransferase | H(+) + UDP + lactosyl-N-acylsphingosine <=> beta-D-glucosyl-(1<->1)-ceramide + UDP-alpha-D-galactose | intracellular | 2.4.1.274, 2.4.1.275 | SPH_0741 | -

Subsystem: Sphingolipid metabolism